KBase model GCF_000144675.1: Cysteine and methionine metabolism
Organism: Corynebacterium pseudotuberculosis C231
6 reactions and 7 genes.
The model file names no subsystems; reactions are grouped by the subsystem or pathway that their identifiers have in BiGG, VMH, KEGG or MetaCyc, so a group may be only a fragment of its pathway.

1. acetyl-CoA:L-serine O-acetyltransferase (rxn00423_c0), EC 2.3.1.30
   Acetyl-CoA + L-Serine => CoA + O-Acetyl-L-serine  (cytosol)
   Genes: CPC231_RS18825

2. O3-acetyl-L-serine:hydrogen-sulfide 2-amino-2-carboxyethyltransferase (rxn00649_c0), EC 2.5.1.47, 2.5.1.65
   H2S + O-Acetyl-L-serine => Acetate + L-Cysteine  (cytosol)
   Genes: CPC231_RS18820 and CPC231_RS13510

3. S-Adenosyl-L-homocysteine hydrolase (rxn00141_c0), EC 3.3.1.1
   H2O + S-Adenosyl-homocysteine <=> Homocysteine + Adenosine  (cytosol)
   Genes: CPC231_RS13000

4. 5-Methyltetrahydrofolate:L-homocysteine S-methyltransferase (rxn00693_c0), EC 2.1.1.13
   Homocysteine + 5-Methyltetrahydrofolate <=> L-Methionine + Tetrahydrofolate  (cytosol)
   Genes: CPC231_RS15630

5. ATP:L-methionine S-adenosyltransferase (rxn00126_c0), EC 2.5.1.6
   H2O + ATP + L-Methionine => Phosphate + PPi + S-Adenosyl-L-methionine + H+  (cytosol)
   Genes: CPC231_RS16000

6. L-methionine:oxidized-thioredoxin S-oxidoreductase (rxn06077_c0), EC 1.8.4.13, 1.8.4.14
   H2O + L-Methionine + trdox <=> L-Methionine S-oxide + trdrd  (cytosol)
   Genes: CPC231_RS20285

Genes: CPC231_RS18825, CPC231_RS18820, CPC231_RS13510, CPC231_RS16000, CPC231_RS20285, CPC231_RS15630, CPC231_RS13000